One subsystem of m9-EX_glc_e:7.44-controlContext_Model (extrevaro/e-merlin), a genome-scale metabolic model of Pseudomonas putida KT2440: 23 reactions and 36 genes.
The model file names no subsystems; reactions are grouped by the subsystem or pathway that their identifiers have in BiGG, VMH, KEGG or MetaCyc, so a group may be only a fragment of its pathway.

1. CHOLINE-SULFATASE-RXN, EC 3.1.6.6
   Choline sulfate + H2O -> Choline C5H14NO + H+ + Sulfate  (cytosol)
   Genes: PP_0077

2. Creatinase
   Creatine cytosol + H2O -> Sarcosine C3H7NO2 + Urea CH4N2O  (cytosol)
   Genes: PP_3667

3. Dimethylglycine dehydrogenase
   N,N-Dimethylglycine + H2O + NAD+ <-> Formaldehyde + H+ + NADH + Sarcosine C3H7NO2  (cytosol)
   Genes: PP_0315 and PP_0316

4. Carnitine 3 dehydrogenase
   L-Carnitine + NAD+ -> 3 dehydrocarnitine + H+ + NADH  (cytosol)
   Genes: PP_0302

5. 3 oxoacid CoA transferase  Succinyl CoA dehydrocarnitine
   3 dehydrocarnitine + Succinyl-CoA -> 3 dehydrocarnitine coenzyme A + Succinate  (cytosol)
   Genes: PP_3122 and PP_3123

6. Glycine betaine CoA C acetyltransferase
   CoA + 3 dehydrocarnitine coenzyme A <-> Acetyl-CoA + Glycine betaine coenzyme A  (cytosol)
   Genes: PP_0303 or PP_2051 or PP_4636

7. Glycine betaine CoA thioesterase
   Glycine betaine coenzyme A + H2O -> CoA + Glycine betaine + H+  (cytosol)
   Genes: PP_0301

8. Glycine betaine demethylase
   Glycine betaine + H2O + O2 -> Formaldehyde + N,N-Dimethylglycine + Hydrogen peroxide  (cytosol)
   Genes: PP_0310 and PP_0311

9. N methylhydantoinase  ATP hydrolysing
   ATP C10H12N5O13P3 + 2 H2O + N Methylhydantoin -> N Carbamoylsarcosine + ADP C10H12N5O10P2 + 2 H+ + Phosphate  (cytosol)
   Genes: PP_3514 and PP_3515

10. N carbamoylsarcosine amidohydrolase
   N Carbamoylsarcosine + 2 H+ + H2O -> CO2 + Ammonium + Sarcosine C3H7NO2  (cytosol)
   Genes: PP_3941

11. Putrescine Transaminase  pyruvate
   Putrescine + Pyruvate -> 4-Aminobutanal + L-Alanine  (cytosol)
   Genes: PP_2180 or PP_5182

12. Betaine-aldehyde dehydrogenase, EC 1.2.1.8
   Betaine aldehyde + H2O + NADP+ -> Glycine betaine + 2 H+ + NADPH  (cytosol)
   Genes: PP_5063

13. Gamma glutamyl delta amino valeric acid hydrolase
   Gamma glutamyl gamma delta Aminovalerate acid + H2O -> 5-Aminopentanoate + L-Glutamate  (cytosol)
   Genes: PP_1842 or PP_2179 or PP_3598 or PP_5298

14. Gamma glutamyl cadaverine synthase
   1,5-Diaminopentane + ATP C10H12N5O13P3 + L-Glutamate -> ADP C10H12N5O10P2 + Gamma glutamyl cadaverine synthase + H+ + Phosphate  (cytosol)
   Genes: PP_2178 or PP_3148 or PP_4399 or PP_4547 or PP_5183 or PP_5184 or PP_5299

15. Gamma glutamyl cadaverine oxidase
   Gamma glutamyl cadaverine synthase + H2O + O2 -> Gamma glutamyl delta Aminopentanal + Hydrogen peroxide + Ammonium  (cytosol)
   Genes: PP_2448 or PP_3146 or PP_4020 or PP_4548 or PP_5273

16. Gamma glutamyl delta aminovalerate dehydrogenase
   Gamma glutamyl delta Aminopentanal + H2O + NAD+ <-> Gamma glutamyl gamma delta Aminovalerate acid + 2 H+ + NADH  (cytosol)
   Genes: PP_5278

17. Gamma glutamyl diaminopropane synthase
   1 3 Diaminopropane C3H12N2 + ATP C10H12N5O13P3 + L-Glutamate -> ADP C10H12N5O10P2 + Gamma glutamyl diaminopropane + H+ + Phosphate  (cytosol)
   Genes: PP_2178 or PP_3148 or PP_4399 or PP_4547 or PP_5183 or PP_5184 or PP_5299

18. Gamma glutamyl diaminopropane oxidase
   Gamma glutamyl diaminopropane + H2O + O2 -> Gamma glutamyl beta Aminopropion aldehyde + Hydrogen peroxide + Ammonium  (cytosol)
   Genes: PP_4548

19. Gamma glutamyl beta aminopropionate dehydrogenase
   Gamma glutamyl beta Aminopropion aldehyde + H2O + NAD+ <-> Gamma glutamyl gamma beta Aminopropionate + 2 H+ + NADH  (cytosol)
   Genes: PP_5278

20. Gamma glutamyl beta aminopropionic acid hydrolase
   Gamma glutamyl gamma beta Aminopropionate + H2O -> Beta-Alanine + L-Glutamate  (cytosol)
   Genes: PP_1842 or PP_2179 or PP_3598 or PP_5298

21. Gamma glutamyl spermidine synthase
   ATP C10H12N5O13P3 + L-Glutamate + Spermidine -> ADP C10H12N5O10P2 + Gamma glutamyl spermidine + H+ + Phosphate  (cytosol)
   Genes: PP_3148

22. Gamma glutamyl spermidine oxidase
   Gamma glutamyl spermidine + H2O + O2 -> 1 3 Diaminopropane C3H12N2 + Gamma-glutamyl-gamma-butyraldehyde + Hydrogen peroxide  (cytosol)
   Genes: PP_2448 or PP_3146 or PP_4020 or PP_4548 or PP_5273

23. Gamma glutamyl gamma aminobutyric acid dehydrogenase
   Gamma-glutamyl-gamma-butyraldehyde + H2O + NAD+ <-> Gamma-glutamyl-gamma aminobutyric acid + 2 H+ + NADH  (cytosol)
   Genes: PP_5278

Genes: PP_3941, PP_0077, PP_3667, PP_0302, PP_0315, PP_0316, PP_0310, PP_0311, PP_1842, PP_2179, PP_3598, PP_5298, PP_5278, PP_2448, PP_3146, PP_4020, PP_4548, PP_5273, PP_2178, PP_3148, PP_4399, PP_4547, PP_5183, PP_5184, PP_5299, PP_0303, PP_2051, PP_4636, PP_0301, PP_3514, PP_3515, PP_3122, PP_3123, PP_2180, PP_5182, PP_5063

Subsystem: Alternate Carbon and Nitrogen source, Amines and Polyamines Metabolism